A KEGG organism pathway
Organism: Rhodococcus sp. DK17 (Prokaryotes > Bacteria > Actinomycetota > Rhodococcus)
Projected from a reference pathway through KEGG orthologs, so not all of it need apply to this organism.
Only part of this genome's gene assignments is listed here.

Reaction sequence 1 (genes listed for only part of it)
Step 1: Ammonia => L-Glutamine. Reaction R00253.
Step 2: L-Glutamine => Carbamoyl phosphate. 2 ATP + L-Glutamine + HCO3- + H2O <=> 2 ADP + Orthophosphate + L-Glutamate + Carbamoyl phosphate (R00575, EC 6.3.5.5). Catalysed by carbamoyl-phosphate synthase large subunit: carB (PST05_36210); carbamoyl-phosphate synthase small subunit: carA (PST05_36205).
Step 3: Carbamoyl phosphate => L-Citrulline. Carbamoyl phosphate + L-Ornithine <=> Orthophosphate + L-Citrulline (R01398, EC 2.1.3.3). Catalysed by ornithine carbamoyltransferase: argF (PST05_04920).
Step 4: L-Citrulline => N-(L-Arginino)succinate. Reaction R01954.
Step 5: N-(L-Arginino)succinate => L-Arginine. N-(L-Arginino)succinate <=> Fumarate + L-Arginine (R01086, EC 4.3.2.1). Catalysed by argininosuccinate lyase: argH (PST05_04905).
Step 6: L-Arginine => CO2 + Ammonia. L-Arginine + 2 H2O <=> L-Ornithine + CO2 + 2 Ammonia (R13308, EC 3.5.3.27). Catalysed by arginine dihydrolase: ddaH (PST05_31400).

Further reactions
N-Acetyl-L-glutamate => N-Acetyl-L-glutamate 5-phosphate. ATP + N-Acetyl-L-glutamate <=> ADP + N-Acetyl-L-glutamate 5-phosphate (R02649, EC 2.7.2.8). Catalysed by acetylglutamate kinase: argB (PST05_04930).
N-Acetyl-L-glutamate 5-phosphate => N-Acetyl-L-glutamate 5-semialdehyde. N-Acetyl-L-glutamate 5-semialdehyde + Orthophosphate + NADP+ <=> N-Acetyl-L-glutamate 5-phosphate + NADPH + H+ (R03443, EC 1.2.1.38). Catalysed by N-acetyl-gamma-glutamyl-phosphate reductase: argC (PST05_04940).
L-Glutamate <=> Ammonia. L-Glutamate + NADP+ + H2O <=> 2-Oxoglutarate + Ammonia + NADPH + H+ (R00248, EC 1.4.1.4). Catalysed by glutamate dehydrogenase (NADP+): gdhA (PST05_07205).
L-Arginine <=> L-Citrulline. L-Arginine + H2O <=> L-Citrulline + Ammonia (R00552, EC 3.5.3.6). Catalysed by arginine deiminase: arcA (PST05_28800).
L-Glutamine => Ammonia. L-Glutamine + H2O <=> L-Glutamate + Ammonia (R00256, EC 3.5.1.2, 6.3.5.5). Catalysed by glutaminase: glsA (PST05_34795); carbamoyl-phosphate synthase large subunit: carB; carbamoyl-phosphate synthase small subunit: carA; phosphoribosylformylglycinamidine synthase subunit PurQ / glutaminase: purQ (PST05_24650).
Urea-1-carboxylate => CO2. Urea-1-carboxylate + H2O <=> 2 CO2 + 2 Ammonia (R00005, EC 3.5.1.54). Catalysed by allophanate hydrolase: atzF (PST05_10875).

The pathway described above: Arginine biosynthesis - Rhodococcus sp. DK17
KEGG pathway rhdk00220
Class: Metabolism > Amino acid metabolism

Modules complete in this genome
Ornithine-ammonia cycle (M00978)
